# Microbial metabolism in diverse environments - Alkalihalobacillus sp. AL-G
KEGG pathway alkg01120
Organism: Alkalihalobacillus sp. AL-G (Prokaryotes > Bacteria > Bacilli > Alkalihalobacillus)
Projected from a reference pathway through KEGG orthologs, so not all of it need apply to this organism.
Only part of this genome's gene assignments is listed here.
Class: Pathway map

[Pentose phosphate pathway, non-oxidative phase, fructose-6P => ribose-5P (module M00007, complete in this genome)]
Step 1: D-Fructose 6-phosphate + D-Glyceraldehyde 3-phosphate <=> D-Erythrose 4-phosphate + D-Xylulose 5-phosphate (R01067, EC 2.2.1.1). Catalysed by transketolase: tkt (MOJ78_10375).
Step 2: D-Erythrose 4-phosphate + D-Fructose 6-phosphate <=> Sedoheptulose 7-phosphate + D-Glyceraldehyde 3-phosphate. Sedoheptulose 7-phosphate + D-Glyceraldehyde 3-phosphate <=> D-Erythrose 4-phosphate + D-Fructose 6-phosphate (R08575, EC 2.2.1.2). Catalysed by transaldolase: fsa (MOJ78_19690).
Step 3: Sedoheptulose 7-phosphate + D-Glyceraldehyde 3-phosphate <=> D-Ribose 5-phosphate + D-Xylulose 5-phosphate (R01641, EC 2.2.1.1). Catalysed by transketolase: tkt.
Step 4: D-Xylulose 5-phosphate <=> D-Ribulose 5-phosphate. D-Ribulose 5-phosphate <=> D-Xylulose 5-phosphate (R01529, EC 5.1.3.1). Catalysed by ribulose-phosphate 3-epimerase: rpe (MOJ78_09590).
Step 5: D-Ribulose 5-phosphate <=> D-Ribose 5-phosphate. D-Ribose 5-phosphate <=> D-Ribulose 5-phosphate (R01056, EC 5.3.1.6). Catalysed by ribose 5-phosphate isomerase A: rpiA (MOJ78_20430).

[Formaldehyde assimilation, ribulose monophosphate pathway (module M00345, complete in this genome)]
Step 1: D-Ribulose 5-phosphate + Formaldehyde <=> D-arabino-Hex-3-ulose 6-phosphate (R05338, EC 4.1.2.43). Catalysed by 3-hexulose-6-phosphate synthase: MOJ78_20470.
Step 2: D-arabino-Hex-3-ulose 6-phosphate <=> D-Fructose 6-phosphate (R05339, EC 5.3.1.27). Catalysed by 6-phospho-3-hexuloisomerase: hxlB (MOJ78_20465).
Step 3: D-Fructose 6-phosphate <=> D-Fructose 1,6-bisphosphate. ATP + D-Fructose 6-phosphate <=> ADP + D-Fructose 1,6-bisphosphate (R00756, EC 2.7.1.11). Catalysed by 6-phosphofructokinase 1: pfkA (MOJ78_15195).
Step 4: D-Fructose 1,6-bisphosphate <=> D-Glyceraldehyde 3-phosphate. D-Fructose 1,6-bisphosphate <=> Glycerone phosphate + D-Glyceraldehyde 3-phosphate (R01068, EC 4.1.2.13). Catalysed by fructose-bisphosphate aldolase, class II: fba (MOJ78_19695).

[Reductive pentose phosphate cycle (Calvin cycle) (module M00165, partly present)]
Step 1: CO2 + D-Ribulose 1,5-bisphosphate <=> 3-Phospho-D-glycerate. Reaction R00024.
Step 2: 3-Phospho-D-glycerate <=> 3-Phospho-D-glyceroyl phosphate. Reaction R01512.
Step 3: 3-Phospho-D-glyceroyl phosphate <=> D-Glyceraldehyde 3-phosphate. D-Glyceraldehyde 3-phosphate + Orthophosphate + NAD+ <=> 3-Phospho-D-glyceroyl phosphate + NADH + H+ (R01061, EC 1.2.1.12). Catalysed by glyceraldehyde 3-phosphate dehydrogenase (phosphorylating): gap (MOJ78_18090).
Step 4: D-Glyceraldehyde 3-phosphate <=> Glycerone phosphate (R01015, EC 5.3.1.1). Catalysed by triosephosphate isomerase (TIM): tpiA (MOJ78_18080).
Step 5: D-Glyceraldehyde 3-phosphate + Glycerone phosphate <=> D-Fructose 1,6-bisphosphate. Reaction R01068 (fba), as in step 4 of module M00345.
Step 6: D-Fructose 1,6-bisphosphate <=> D-Fructose 6-phosphate. D-Fructose 1,6-bisphosphate + H2O <=> D-Fructose 6-phosphate + Orthophosphate (R00762, EC 3.1.3.11). Catalysed by fructose-1,6-bisphosphatase II: glpX (MOJ78_17015), glpX (MOJ78_19680).
Step 7: D-Fructose 6-phosphate + D-Glyceraldehyde 3-phosphate <=> D-Erythrose 4-phosphate + D-Xylulose 5-phosphate. Reaction R01067 (tkt), as in step 1 of module M00007.
Step 8: D-Erythrose 4-phosphate + Glycerone phosphate <=> Sedoheptulose 1,7-bisphosphate. Sedoheptulose 1,7-bisphosphate <=> Glycerone phosphate + D-Erythrose 4-phosphate (R01829, EC 4.1.2.13). Catalysed by fructose-bisphosphate aldolase, class II: fba.
Step 9: From the product of step 7: D-Erythrose 4-phosphate + D-Fructose 6-phosphate <=> Sedoheptulose 7-phosphate + D-Glyceraldehyde 3-phosphate. Reaction R08575 (fsa), as in step 2 of module M00007.
Step 10: From the product of step 8: Sedoheptulose 1,7-bisphosphate <=> Sedoheptulose 7-phosphate. Reaction R01845.
Step 11: Sedoheptulose 7-phosphate + D-Glyceraldehyde 3-phosphate <=> D-Ribose 5-phosphate + D-Xylulose 5-phosphate. Reaction R01641 (tkt), as in step 3 of module M00007.
Step 12: D-Ribose 5-phosphate <=> D-Ribulose 5-phosphate. Reaction R01056 (rpiA), as in step 5 of module M00007.
Step 13: From the product of step 11: D-Xylulose 5-phosphate <=> D-Ribulose 5-phosphate. Reaction R01529 (rpe), as in step 4 of module M00007.
Step 14: D-Ribulose 5-phosphate <=> D-Ribulose 1,5-bisphosphate. Reaction R01523.

[Pentose phosphate pathway (Pentose phosphate cycle) (module M00004, partly present)]
Step 1: beta-D-Glucose 6-phosphate <=> D-Glucono-1,5-lactone 6-phosphate. Reaction R02736 or R10907.
Step 2: D-Glucono-1,5-lactone 6-phosphate <=> 6-Phospho-D-gluconate. Reaction R02035.
Step 3: 6-Phospho-D-gluconate <=> D-Ribulose 5-phosphate. 6-Phospho-D-gluconate + NADP+ <=> D-Ribulose 5-phosphate + CO2 + NADPH + H+ (R01528, EC 1.1.1.44). Catalysed by 6-phosphogluconate dehydrogenase: gnd (MOJ78_04230). Alternatively: 6-Phospho-D-gluconate + NAD+ <=> D-Ribulose 5-phosphate + CO2 + NADH + H+ (R10221, EC 1.1.1.343). Catalysed by 6-phosphogluconate dehydrogenase: gnd.
Step 4: D-Ribulose 5-phosphate <=> D-Xylulose 5-phosphate. Reaction R01529 (rpe), as in step 4 of module M00007.
Step 5: From the product of step 3: D-Ribulose 5-phosphate <=> D-Ribose 5-phosphate. Reaction R01056 (rpiA), as in step 5 of module M00007.
Step 6: D-Ribose 5-phosphate + D-Xylulose 5-phosphate <=> Sedoheptulose 7-phosphate + D-Glyceraldehyde 3-phosphate. Reaction R01641 (tkt), as in step 3 of module M00007.
Step 7: Sedoheptulose 7-phosphate + D-Glyceraldehyde 3-phosphate <=> D-Erythrose 4-phosphate + D-Fructose 6-phosphate. Reaction R08575 (fsa), as in step 2 of module M00007.
Step 8: D-Erythrose 4-phosphate + D-Xylulose 5-phosphate <=> D-Fructose 6-phosphate + D-Glyceraldehyde 3-phosphate. Reaction R01067 (tkt), as in step 1 of module M00007.
Step 9: D-Fructose 6-phosphate <=> alpha-D-Glucose 6-phosphate. alpha-D-Glucose 6-phosphate <=> D-Fructose 6-phosphate (R13199, EC 5.3.1.9). Catalysed by glucose-6-phosphate isomerase: MOJ78_16835.
Step 10: alpha-D-Glucose 6-phosphate <=> beta-D-Glucose 6-phosphate (R02739, EC 5.3.1.9). Catalysed by glucose-6-phosphate isomerase: MOJ78_16835.

[Reductive citrate cycle (Arnon-Buchanan cycle) (module M00173, partly present)]
Step 1: Acetyl-CoA <=> Pyruvate. 2 Reduced ferredoxin + Acetyl-CoA + CO2 + 2 H+ <=> 2 Oxidized ferredoxin + Pyruvate + CoA (R01196, EC 1.2.7.11). Catalysed by 2-oxoglutarate/2-oxoacid ferredoxin oxidoreductase subunit alpha: MOJ78_10225; 2-oxoglutarate/2-oxoacid ferredoxin oxidoreductase subunit beta: MOJ78_10230.
Step 2: Pyruvate <=> Phosphoenolpyruvate. Reaction R00199 or R00206.
Step 3: Phosphoenolpyruvate <=> Oxaloacetate. Reaction R00345.
* Alternative to steps 2-3: Pyruvate <=> Oxaloacetate. ATP + Pyruvate + HCO3- <=> ADP + Orthophosphate + Oxaloacetate (R00344, EC 6.4.1.1). Catalysed by pyruvate carboxylase: pyc (MOJ78_09135).
Step 4: Oxaloacetate <=> (S)-Malate. (S)-Malate + NAD+ <=> Oxaloacetate + NADH + H+ (R00342, EC 1.1.1.37). Catalysed by malate dehydrogenase: mdh (MOJ78_15160).
Step 5: (S)-Malate <=> Fumarate. Reaction R01082.
Step 6: Fumarate <=> Succinate. Quinone + Succinate <=> Hydroquinone + Fumarate (R02164, EC 1.3.5.1). Catalysed by succinate dehydrogenase flavoprotein subunit: sdhA (MOJ78_14855); succinate dehydrogenase iron-sulfur subunit: sdhB (MOJ78_14850); succinate dehydrogenase cytochrome b subunit: MOJ78_14860.
Step 7: Succinate <=> Succinyl-CoA. ATP + Succinate + CoA <=> ADP + Orthophosphate + Succinyl-CoA (R00405, EC 6.2.1.5). Catalysed by succinyl-CoA synthetase alpha subunit: sucD (MOJ78_09755); succinyl-CoA synthetase beta subunit: sucC (MOJ78_09750).
Step 8: Succinyl-CoA <=> 2-Oxoglutarate. 2 Reduced ferredoxin + Succinyl-CoA + CO2 + 2 H+ <=> 2 Oxidized ferredoxin + 2-Oxoglutarate + CoA (R01197, EC 1.2.7.11, 1.2.7.3). Catalysed by 2-oxoglutarate/2-oxoacid ferredoxin oxidoreductase subunit alpha: MOJ78_10225; 2-oxoglutarate/2-oxoacid ferredoxin oxidoreductase subunit beta: MOJ78_10230.
Step 9: 2-Oxoglutarate <=> Isocitrate. Isocitrate + NADP+ <=> 2-Oxoglutarate + CO2 + NADPH + H+ (R00267, EC 1.1.1.42). Catalysed by isocitrate dehydrogenase: icd (MOJ78_15165).
Step 10: Isocitrate <=> cis-Aconitate. Isocitrate <=> cis-Aconitate + H2O (R01900, EC 4.2.1.3). Catalysed by aconitate hydratase A / 2-methylisocitrate dehydratase: acnA (MOJ78_10490).
Step 11: cis-Aconitate <=> Citrate. Citrate <=> cis-Aconitate + H2O (R01325, EC 4.2.1.3). Catalysed by aconitate hydratase A / 2-methylisocitrate dehydratase: acnA.
Step 12: Citrate <=> (3S)-Citryl-CoA. Reaction R01322.
Step 13: (3S)-Citryl-CoA <=> Oxaloacetate + Acetyl-CoA. Reaction R00354.

[Further reactions]
* Acetyl-CoA <=> Malonyl-CoA. ATP + Acetyl-CoA + HCO3- <=> ADP + Orthophosphate + Malonyl-CoA (R00742, EC 6.4.1.2). Catalysed by acetyl-CoA carboxylase, biotin carboxylase subunit: MOJ78_09285; acetyl-CoA carboxylase carboxyl transferase subunit alpha: accA (MOJ78_15200); acetyl-CoA carboxylase carboxyl transferase subunit beta: accD (MOJ78_15205).
* (R)-Methylmalonyl-CoA <=> Succinyl-CoA (R00833, EC 5.4.99.2). Catalysed by methylmalonyl-CoA mutase, C-terminal domain: mce (MOJ78_13025).
* Crotonoyl-CoA <=> (S)-3-Hydroxybutanoyl-CoA. (S)-3-Hydroxybutanoyl-CoA <=> Crotonoyl-CoA + H2O (R03026, EC 4.2.1.17). Catalysed by enoyl-CoA hydratase: MOJ78_14895.
* Acetoacetyl-CoA <=> Acetyl-CoA. 2 Acetyl-CoA <=> CoA + Acetoacetyl-CoA (R00238, EC 2.3.1.16, 2.3.1.9). Catalysed by acetyl-CoA C-acetyltransferase: MOJ78_12795, MOJ78_19750; acetyl-CoA acyltransferase: MOJ78_17245.
* Catechol <=> 2-Hydroxymuconate semialdehyde. Catechol + Oxygen <=> 2-Hydroxymuconate semialdehyde (R00816, EC 1.13.11.2). Catalysed by catechol 2,3-dioxygenase: MOJ78_18185.
* 4-Methylcatechol <=> 2-Hydroxy-5-methyl-cis,cis-muconic semialdehyde. 4-Methylcatechol + Oxygen <=> 2-Hydroxy-5-methyl-cis,cis-muconic semialdehyde (R05295, EC 1.13.11.2). Catalysed by catechol 2,3-dioxygenase: MOJ78_18185.
* (R)-2-Hydroxybutane-1,2,4-tricarboxylate <=> (Z)-But-1-ene-1,2,4-tricarboxylate. (R)-2-Hydroxybutane-1,2,4-tricarboxylate <=> (Z)-But-1-ene-1,2,4-tricarboxylate + H2O (R03444, EC 4.2.1.114). Catalysed by methanogen homoaconitase large subunit: MOJ78_01920.
* (Z)-But-1-ene-1,2,4-tricarboxylate <=> Homoisocitrate. Homoisocitrate <=> (Z)-But-1-ene-1,2,4-tricarboxylate + H2O (R04371, EC 4.2.1.114). Catalysed by methanogen homoaconitase large subunit: MOJ78_01920.
* (R)-2-Hydroxybutane-1,2,4-tricarboxylate <=> Homoisocitrate (R09720, EC 4.2.1.114). Catalysed by methanogen homoaconitase large subunit: MOJ78_01920.
* (R)-(Homo)2-citrate <=> cis-(Homo)2-aconitate. (R)-(Homo)2-citrate <=> cis-(Homo)2-aconitate + H2O (R10392, EC 4.2.1.114). Catalysed by methanogen homoaconitase large subunit: MOJ78_01920.
* cis-(Homo)2-aconitate <=> (-)-threo-Iso(homo)2-citrate. cis-(Homo)2-aconitate + H2O <=> (-)-threo-Iso(homo)2-citrate (R10393, EC 4.2.1.114). Catalysed by methanogen homoaconitase large subunit: MOJ78_01920.
* (R)-(Homo)2-citrate <=> (-)-threo-Iso(homo)2-citrate (R10391, EC 4.2.1.114). Catalysed by methanogen homoaconitase large subunit: MOJ78_01920.
* (R)-(Homo)3-citrate <=> cis-(Homo)3-aconitate. (R)-(Homo)3-citrate <=> cis-(Homo)3-aconitate + H2O (R10395, EC 4.2.1.114). Catalysed by methanogen homoaconitase large subunit: MOJ78_01920.
* cis-(Homo)3-aconitate <=> (-)-threo-Iso(homo)3-citrate. cis-(Homo)3-aconitate + H2O <=> (-)-threo-Iso(homo)3-citrate (R10396, EC 4.2.1.114). Catalysed by methanogen homoaconitase large subunit: MOJ78_01920.
* (R)-(Homo)3-citrate <=> (-)-threo-Iso(homo)3-citrate (R10394, EC 4.2.1.114). Catalysed by methanogen homoaconitase large subunit: MOJ78_01920.
* Oxaloacetate + Acetyl-CoA <=> Citrate. Citrate + CoA <=> Acetyl-CoA + H2O + Oxaloacetate (R00351, EC 2.3.3.5). Catalysed by 2-methylcitrate synthase: citZ (MOJ78_15170).
* Isocitrate <=> Oxalosuccinate. Isocitrate + NADP+ <=> Oxalosuccinate + NADPH + H+ (R01899, EC 1.1.1.42). Catalysed by isocitrate dehydrogenase: icd.
* Oxalosuccinate <=> 2-Oxoglutarate. Oxalosuccinate <=> 2-Oxoglutarate + CO2 (R00268, EC 1.1.1.42). Catalysed by isocitrate dehydrogenase: icd.
* 2-Oxoglutarate <=> L-Glutamate. L-Glutamate + NADP+ + H2O <=> 2-Oxoglutarate + Ammonia + NADPH + H+ (R00248, EC 1.4.1.13, 1.4.1.3). Catalysed by glutamate dehydrogenase (NAD(P)+): MOJ78_06055; glutamate synthase (NADPH) large chain: gltB (MOJ78_10935).
* (S)-2-Hydroxyglutarate <=> 2-Oxoglutarate. (S)-2-Hydroxyglutarate + Quinone <=> 2-Oxoglutarate + Hydroquinone (R12217, EC 1.1.5.13). Catalysed by (S)-2-hydroxyglutarate dehydrogenase: lhgO (MOJ78_20395).
* D-Glycerate <=> 2-Phospho-D-glycerate. D-Glycerate + ATP <=> 2-Phospho-D-glycerate + ADP (R08572, EC 2.7.1.165). Catalysed by glycerate 2-kinase: MOJ78_02560.
* 2-Phospho-D-glycerate <=> Phosphoenolpyruvate. 2-Phospho-D-glycerate <=> Phosphoenolpyruvate + H2O (R00658, EC 4.2.1.11). Catalysed by enolase 1/2/3: eno (MOJ78_18070).
* Phenylacetyl-CoA <=> 2-(1,2-Epoxy-1,2-dihydrophenyl)acetyl-CoA. Phenylacetyl-CoA + Oxygen + NADPH + H+ <=> 2-(1,2-Epoxy-1,2-dihydrophenyl)acetyl-CoA + H2O + NADP+ (R09838, EC 1.14.13.149). Catalysed by ring-1,2-phenylacetyl-CoA epoxidase subunit PaaA: paaA (MOJ78_04295); ring-1,2-phenylacetyl-CoA epoxidase subunit PaaB: paaB (MOJ78_04300); ring-1,2-phenylacetyl-CoA epoxidase subunit PaaC: paaC (MOJ78_04305); ring-1,2-phenylacetyl-CoA epoxidase subunit PaaD: paaJ (MOJ78_04310).
* (3S)-3-Hydroxyadipyl-CoA <=> 3-Oxoadipyl-CoA. (3S)-3-Hydroxyadipyl-CoA + NAD+ <=> 3-Oxoadipyl-CoA + NADH + H+ (R06941, EC 1.1.1.157). Catalysed by 3-hydroxybutyryl-CoA dehydrogenase: MOJ78_19745.
* 3-Oxoadipyl-CoA <=> Succinyl-CoA. Succinyl-CoA + Acetyl-CoA <=> CoA + 3-Oxoadipyl-CoA (R00829, EC 2.3.1.16). Catalysed by acetyl-CoA acyltransferase: MOJ78_17245.
* Acetyl phosphate <=> Acetyl-CoA. Acetyl-CoA + Orthophosphate <=> CoA + Acetyl phosphate (R00230, EC 2.3.1.8). Catalysed by phosphate acetyltransferase: pta (MOJ78_19855).
* Acetate <=> Acetyl-CoA. ATP + Acetate + CoA <=> AMP + Diphosphate + Acetyl-CoA (R00235, EC 6.2.1.1). Catalysed by acetyl-CoA synthetase: acsA (MOJ78_15405).
* Formate + Tetrahydrofolate <=> 10-Formyltetrahydrofolate. Tetrahydrofolate + Formate + ATP <=> ADP + Orthophosphate + 10-Formyltetrahydrofolate (R00943, EC 6.3.4.3). Catalysed by formate--tetrahydrofolate ligase: MOJ78_10750.
* 10-Formyltetrahydrofolate <=> 5,10-Methenyltetrahydrofolate. 5,10-Methenyltetrahydrofolate + H2O <=> 10-Formyltetrahydrofolate + H+ (R01655, EC 3.5.4.9). Catalysed by methylenetetrahydrofolate dehydrogenase (NADP+) / methenyltetrahydrofolate cyclohydrolase: folD (MOJ78_13205).
* 5,10-Methenyltetrahydrofolate <=> 5,10-Methylenetetrahydrofolate. 5,10-Methylenetetrahydrofolate + NADP+ <=> 5,10-Methenyltetrahydrofolate + NADPH (R01220, EC 1.5.1.5). Catalysed by methylenetetrahydrofolate dehydrogenase (NADP+) / methenyltetrahydrofolate cyclohydrolase: folD.
* (2R)-3-Sulfolactate <=> 3-Sulfopyruvate. (2R)-3-Sulfolactate + NAD+ <=> 3-Sulfopyruvate + NADH + H+ (R07136, EC 1.1.1.37). Catalysed by malate dehydrogenase: mdh.
* D-Galactonate <=> 2-Dehydro-3-deoxy-D-galactonate. D-Galactonate <=> 2-Dehydro-3-deoxy-D-galactonate + H2O (R03033, EC 4.2.1.6). Catalysed by galactonate dehydratase: dgoD (MOJ78_04255).
* 4-Phospho-L-aspartate <=> L-Aspartate 4-semialdehyde. L-Aspartate 4-semialdehyde + Orthophosphate + NADP+ <=> 4-Phospho-L-aspartate + NADPH + H+ (R02291, EC 1.2.1.11). Catalysed by aspartate-semialdehyde dehydrogenase: asd (MOJ78_10100).
* 2-Hydroxy-5-carboxymethylmuconate semialdehyde <=> 5-Carboxymethyl-2-hydroxymuconate. 2-Hydroxy-5-carboxymethylmuconate semialdehyde + NAD+ + H2O <=> 5-Carboxymethyl-2-hydroxymuconate + NADH + H+ (R04418, EC 1.2.1.60). Catalysed by 5-carboxymethyl-2-hydroxymuconic-semialdehyde dehydrogenase: hpaE (MOJ78_08050).
* D-Altronate <=> 2-Dehydro-3-deoxy-D-gluconate. D-Altronate <=> 2-Dehydro-3-deoxy-D-gluconate + H2O (R01540, EC 4.2.1.7). Catalysed by altronate dehydratase small subunit: MOJ78_02710.
* Oxaloacetate <=> Phosphoenolpyruvate. ATP + Oxaloacetate <=> ADP + Phosphoenolpyruvate + CO2 (R00341, EC 4.1.1.49). Catalysed by phosphoenolpyruvate carboxykinase (ATP): pckA (MOJ78_15755).
* Sulfate <=> Adenylyl sulfate. ATP + Sulfate <=> Diphosphate + Adenylyl sulfate (R00529, EC 2.7.7.4). Catalysed by sulfate adenylyltransferase: sat (MOJ78_08785).
* Adenylyl sulfate <=> 3'-Phosphoadenylyl sulfate. ATP + Adenylyl sulfate <=> ADP + 3'-Phosphoadenylyl sulfate (R00509, EC 2.7.1.25). Catalysed by adenylylsulfate kinase: cysC (MOJ78_08795).
* (Z)-But-2-ene-1,2,3-tricarboxylate <=> (2S,3R)-3-Hydroxybutane-1,2,3-tricarboxylate. (2S,3R)-3-Hydroxybutane-1,2,3-tricarboxylate <=> (Z)-But-2-ene-1,2,3-tricarboxylate + H2O (R04425, EC 4.2.1.99). Catalysed by aconitate hydratase A / 2-methylisocitrate dehydratase: acnA.
* Acetaldehyde <=> Acetate. Acetaldehyde + NAD+ + H2O <=> Acetate + NADH + H+ (R00710, EC 1.2.1.3). Catalysed by aldehyde dehydrogenase (NAD+): MOJ78_03930, MOJ78_04330.
* Glycolate <=> Glyoxylate. Glycolate + Oxygen <=> Glyoxylate + Hydrogen peroxide (R00475, EC 1.1.3.15). Catalysed by glycolate dehydrogenase FAD-binding subunit: MOJ78_06030.
* Glycolate <=> Glyoxylate. Glycolate + Acceptor <=> Glyoxylate + Reduced acceptor (R00476, EC 1.1.99.14). Catalysed by glycolate dehydrogenase FAD-binding subunit: MOJ78_06030.
* (S)-Malate <=> Glyoxylate. (S)-Malate + CoA <=> Acetyl-CoA + H2O + Glyoxylate (R00472, EC 2.3.3.9). Catalysed by malate synthase: MOJ78_01225, MOJ78_06025.
* Pyruvate <=> Phosphoenolpyruvate. ATP + Pyruvate <=> ADP + Phosphoenolpyruvate (R00200, EC 2.7.1.40). Catalysed by pyruvate kinase: pyk (MOJ78_15190).
* Pyruvate <=> Acetyl-CoA. Pyruvate + CoA + NAD+ <=> Acetyl-CoA + CO2 + NADH + H+ (R00209, EC 1.2.1.104). Catalysed by pyruvate dehydrogenase E1 component subunit alpha: pdhA (MOJ78_04405), pdhA (MOJ78_08995); pyruvate dehydrogenase E1 component subunit beta: MOJ78_04410; dihydrolipoyl dehydrogenase: lpdA (MOJ78_04420), lpdA (MOJ78_09010), lpdA (MOJ78_13120); pyruvate dehydrogenase E2 component (dihydrolipoyllysine-residue acetyltransferase): MOJ78_09005.
* (S)-3-Hydroxybutanoyl-CoA <=> Acetoacetyl-CoA. (S)-3-Hydroxybutanoyl-CoA + NADP+ <=> Acetoacetyl-CoA + NADPH + H+ (R01976, EC 1.1.1.157). Catalysed by 3-hydroxybutyryl-CoA dehydrogenase: MOJ78_19745.
* L-Glutamate <=> L-Glutamine. 2 L-Glutamate + NADP+ <=> L-Glutamine + 2-Oxoglutarate + NADPH + H+ (R00114, EC 1.4.1.13). Catalysed by glutamate synthase (NADPH) large chain: gltB.
* L-Glutamate <=> 2-Oxoglutarate. L-Glutamate + NAD+ + H2O <=> 2-Oxoglutarate + Ammonia + NADH + H+ (R00243, EC 1.4.1.3). Catalysed by glutamate dehydrogenase (NAD(P)+): MOJ78_06055.
* 2-Oxoglutarate <=> Succinyl-CoA. 2-Oxoglutarate + CoA + NAD+ <=> Succinyl-CoA + CO2 + NADH + H+ (R08549, EC 1.2.1.105). Catalysed by 2-oxoglutarate dehydrogenase E1 component: MOJ78_11705; dihydrolipoyl dehydrogenase: lpdA; 2-oxoglutarate dehydrogenase E2 component (dihydrolipoamide succinyltransferase): odhB (MOJ78_11710).
* L-Glutamyl-tRNA(Glu) <=> (S)-4-Amino-5-oxopentanoate. L-Glutamyl-tRNA(Glu) + NADPH + H+ <=> (S)-4-Amino-5-oxopentanoate + tRNA(Glu) + NADP+ (R04109, EC 1.2.1.70). Catalysed by glutamyl-tRNA reductase: hemA (MOJ78_14725).
* 5-Aminolevulinate <=> Porphobilinogen. 2 5-Aminolevulinate <=> Porphobilinogen + 2 H2O (R00036, EC 4.2.1.24). Catalysed by porphobilinogen synthase: hemB (MOJ78_14705).
* Porphobilinogen <=> Hydroxymethylbilane. 4 Porphobilinogen + H2O <=> Hydroxymethylbilane + 4 Ammonia (R00084, EC 2.5.1.61). Catalysed by hydroxymethylbilane synthase: hemC (MOJ78_14715).
* Isocitrate <=> Glyoxylate. Isocitrate <=> Succinate + Glyoxylate (R00479, EC 4.1.3.1). Catalysed by isocitrate/methylisocitrate lyase: aceA (MOJ78_13090).
* 3-Phospho-D-glycerate <=> 3-Phosphonooxypyruvate. 3-Phospho-D-glycerate + NAD+ <=> 3-Phosphonooxypyruvate + NADH + H+ (R01513, EC 1.1.1.95). Catalysed by D-3-phosphoglycerate dehydrogenase / 2-oxoglutarate reductase: serA (MOJ78_12530).
* Glycerone phosphate <=> Methylglyoxal. Glycerone phosphate <=> Methylglyoxal + Orthophosphate (R01016, EC 4.2.3.3). Catalysed by methylglyoxal synthase: mgsA (MOJ78_12220).
* D-Lysine <=> 6-Amino-2-oxohexanoate. D-Lysine + 2-Oxo acid <=> 6-Amino-2-oxohexanoate + D-Amino acid (R02851, EC 2.6.1.21). Catalysed by D-alanine transaminase: dat (MOJ78_10545).
* L-Serine <=> O-Acetyl-L-serine. L-Serine + Acetyl-CoA <=> O-Acetyl-L-serine + CoA (R00586, EC 2.3.1.30). Catalysed by serine O-acetyltransferase: cysE (MOJ78_00735).
* Hydrogen sulfide + O-Acetyl-L-serine <=> Acetate + L-Cysteine. O-Acetyl-L-serine + Hydrogen sulfide <=> L-Cysteine + Acetate (R00897, EC 2.5.1.47). Catalysed by cysteine synthase: cysK (MOJ78_00530), cysK (MOJ78_15595).
* 2-Phospho-D-glycerate <=> 3-Phospho-D-glycerate (R01518, EC 5.4.2.11, 5.4.2.12). Catalysed by 2,3-bisphosphoglycerate-dependent phosphoglycerate mutase: MOJ78_04830; 2,3-bisphosphoglycerate-independent phosphoglycerate mutase: gpmI (MOJ78_18075).
* alpha-D-Glucose 6-phosphate <=> beta-D-Fructose 6-phosphate (R02740, EC 5.3.1.9). Catalysed by glucose-6-phosphate isomerase: MOJ78_16835.
* 2,3-Dihydroxytoluene <=> 2-Hydroxy-6-keto-2,4-heptadienoate. 2,3-Dihydroxytoluene + Oxygen <=> 2-Hydroxy-6-keto-2,4-heptadienoate (R04089, EC 1.13.11.2). Catalysed by catechol 2,3-dioxygenase: MOJ78_18185.
* S-(Hydroxymethyl)glutathione <=> S-Formylglutathione. S-(Hydroxymethyl)glutathione + NAD+ <=> S-Formylglutathione + NADH + H+ (R06983, EC 1.1.1.284). Catalysed by S-(hydroxymethyl)glutathione dehydrogenase / alcohol dehydrogenase: MOJ78_17505.
* D-Gluconic acid <=> 6-Phospho-D-gluconate. ATP + D-Gluconic acid <=> ADP + 6-Phospho-D-gluconate (R01737, EC 2.7.1.12). Catalysed by gluconokinase: gntK (MOJ78_04270).
* L-Aspartate 4-semialdehyde <=> (2S,4S)-4-Hydroxy-2,3,4,5-tetrahydrodipicolinate. L-Aspartate 4-semialdehyde + Pyruvate <=> (2S,4S)-4-Hydroxy-2,3,4,5-tetrahydrodipicolinate + H2O (R10147, EC 4.3.3.7). Catalysed by 4-hydroxy-tetrahydrodipicolinate synthase: hpaI (MOJ78_08040), dapA (MOJ78_10110).
* 3-Oxopimeloyl-CoA <=> Glutaryl-CoA. 3-Oxopimeloyl-CoA + CoA <=> Glutaryl-CoA + Acetyl-CoA (R05586, EC 2.3.1.16). Catalysed by acetyl-CoA acyltransferase: MOJ78_17245.
* Ammonia <=> L-Glutamine. ATP + L-Glutamate + Ammonia <=> ADP + Orthophosphate + L-Glutamine (R00253, EC 6.3.1.2). Catalysed by glutamine synthetase: glnA (MOJ78_10340).
* Acrylic acid <=> Acrylamide. Acrylic acid + Ammonia <=> Acrylamide + H2O (R05551, EC 3.5.1.4). Catalysed by amidase: MOJ78_18440, MOJ78_19930.
* Ethanol <=> Acetaldehyde. Ethanol + NAD+ <=> Acetaldehyde + NADH + H+ (R00754, EC 1.1.1.1). Catalysed by S-(hydroxymethyl)glutathione dehydrogenase / alcohol dehydrogenase: MOJ78_17505.
* D-Fructose 1-phosphate <=> Glycerone phosphate. D-Fructose 1-phosphate <=> Glycerone phosphate + D-Glyceraldehyde (R02568, EC 4.1.2.13). Catalysed by fructose-bisphosphate aldolase, class II: fba.
* beta-D-Glucose <=> beta-D-Glucose 6-phosphate. ATP + beta-D-Glucose <=> ADP + beta-D-Glucose 6-phosphate (R01600, EC 2.7.1.2). Catalysed by glucokinase: MOJ78_13600.
* alpha-D-Glucose <=> alpha-D-Glucose 6-phosphate. ATP + alpha-D-Glucose <=> ADP + alpha-D-Glucose 6-phosphate (R01786, EC 2.7.1.2). Catalysed by glucokinase: MOJ78_13600.
* D-Glucose 1-phosphate <=> alpha-D-Glucose 6-phosphate (R00959, EC 5.4.2.2). Catalysed by phosphoglucomutase: MOJ78_03750.
* L-Homoserine <=> O-Phospho-L-homoserine. ATP + L-Homoserine <=> ADP + O-Phospho-L-homoserine (R01771, EC 2.7.1.39). Catalysed by homoserine kinase: thrB (MOJ78_19365).
* O-Phospho-L-homoserine <=> L-Threonine. O-Phospho-L-homoserine + H2O <=> L-Threonine + Orthophosphate (R01466, EC 4.2.3.1). Catalysed by threonine synthase: thrC (MOJ78_19370).
* L-Threonine <=> Glycine. L-Threonine <=> Glycine + Acetaldehyde (R00751, EC 4.1.2.48). Catalysed by threonine aldolase: ltaE (MOJ78_10825).
* 4-Hydroxyphenylacetate <=> 3,4-Dihydroxyphenylacetate. 4-Hydroxyphenylacetate + Oxygen + NADH + H+ <=> 3,4-Dihydroxyphenylacetate + NAD+ + H2O (R02698, EC 1.14.14.9). Catalysed by 4-hydroxyphenylacetate 3-monooxygenase: hpaB (MOJ78_04850), hpaB (MOJ78_08055).
* N-Succinyl-LL-2,6-diaminoheptanedioate <=> LL-2,6-Diaminoheptanedioate. N-Succinyl-LL-2,6-diaminoheptanedioate + H2O <=> Succinate + LL-2,6-Diaminoheptanedioate (R02734, EC 3.5.1.18). Catalysed by succinyl-diaminopimelate desuccinylase: pepV (MOJ78_06510), pepV (MOJ78_15620).
* LL-2,6-Diaminoheptanedioate <=> meso-2,6-Diaminoheptanedioate (R02735, EC 5.1.1.7). Catalysed by diaminopimelate epimerase: dapF (MOJ78_16960).
* meso-2,6-Diaminoheptanedioate <=> L-Lysine. meso-2,6-Diaminoheptanedioate <=> L-Lysine + CO2 (R00451, EC 4.1.1.20). Catalysed by diaminopimelate decarboxylase: lysA (MOJ78_12655).
* 7-Methyl-3-oxo-6-octenoyl-CoA <=> 5-Methylhex-4-enoyl-CoA + Acetyl-CoA. 7-Methyl-3-oxo-6-octenoyl-CoA + CoA <=> 5-Methylhex-4-enoyl-CoA + Acetyl-CoA (R08091, EC 2.3.1.16). Catalysed by acetyl-CoA acyltransferase: MOJ78_17245.
* 5-Methyl-3-oxo-4-hexenoyl-CoA <=> 3-Methylcrotonyl-CoA. 5-Methyl-3-oxo-4-hexenoyl-CoA + CoA <=> 3-Methylcrotonyl-CoA + Acetyl-CoA (R08095, EC 2.3.1.16). Catalysed by acetyl-CoA acyltransferase: MOJ78_17245.
* O-Phospho-L-serine <=> 3-Phosphonooxypyruvate. O-Phospho-L-serine + 2-Oxoglutarate <=> 3-Phosphonooxypyruvate + L-Glutamate (R04173, EC 2.6.1.52). Catalysed by phosphoserine aminotransferase: serC (MOJ78_04060).
* 2,3,4,5-Tetrahydrodipicolinate <=> (2S,4S)-4-Hydroxy-2,3,4,5-tetrahydrodipicolinate. 2,3,4,5-Tetrahydrodipicolinate + NAD+ + H2O <=> (2S,4S)-4-Hydroxy-2,3,4,5-tetrahydrodipicolinate + NADH + H+ (R04198, EC 1.17.1.8). Catalysed by 4-hydroxy-tetrahydrodipicolinate reductase: dapB (MOJ78_12225).
* 2,3,4,5-Tetrahydrodipicolinate <=> (2S,4S)-4-Hydroxy-2,3,4,5-tetrahydrodipicolinate. 2,3,4,5-Tetrahydrodipicolinate + NADP+ + H2O <=> (2S,4S)-4-Hydroxy-2,3,4,5-tetrahydrodipicolinate + NADPH + H+ (R04199, EC 1.17.1.8). Catalysed by 4-hydroxy-tetrahydrodipicolinate reductase: dapB.
* 3-Sulfocatechol <=> 2-Hydroxymuconate. 3-Sulfocatechol + Oxygen + H2O <=> 2-Hydroxymuconate + Sulfite (R07795, EC 1.13.11.2). Catalysed by catechol 2,3-dioxygenase: MOJ78_18185.
* Chloroacetaldehyde <=> Chloroacetic acid. Chloroacetaldehyde + NAD+ + H2O <=> Chloroacetic acid + NADH + H+ (R05286, EC 1.2.1.3). Catalysed by aldehyde dehydrogenase (NAD+): MOJ78_03930, MOJ78_04330.
* trans-3-Chloro-2-propene-1-ol <=> trans-3-Chloroallyl aldehyde. trans-3-Chloro-2-propene-1-ol + NAD+ <=> trans-3-Chloroallyl aldehyde + NADH + H+ (R05233, EC 1.1.1.1). Catalysed by S-(hydroxymethyl)glutathione dehydrogenase / alcohol dehydrogenase: MOJ78_17505.
* trans-3-Chloroallyl aldehyde <=> trans-3-Chloroacrylic acid. trans-3-Chloroallyl aldehyde + H2O <=> trans-3-Chloroacrylic acid + 2 H+ (R05237, EC 1.2.1.3). Catalysed by aldehyde dehydrogenase (NAD+): MOJ78_03930, MOJ78_04330.
* cis-3-Chloro-2-propene-1-ol <=> cis-3-Chloroallyl aldehyde. cis-3-Chloro-2-propene-1-ol + NAD+ <=> cis-3-Chloroallyl aldehyde + NADH + H+ (R05234, EC 1.1.1.1). Catalysed by S-(hydroxymethyl)glutathione dehydrogenase / alcohol dehydrogenase: MOJ78_17505.
* cis-3-Chloroallyl aldehyde <=> cis-3-Chloroacrylic acid. cis-3-Chloroallyl aldehyde + H2O <=> cis-3-Chloroacrylic acid + 2 H+ (R05238, EC 1.2.1.3). Catalysed by aldehyde dehydrogenase (NAD+): MOJ78_03930, MOJ78_04330.
* 3-Vinylcatechol <=> 2-Hydroxy-6-oxoocta-2,4,7-trienoate. 3-Vinylcatechol + Oxygen <=> 2-Hydroxy-6-oxoocta-2,4,7-trienoate (R05404, EC 1.13.11.2). Catalysed by catechol 2,3-dioxygenase: MOJ78_18185.
* Benzoylacetyl-CoA <=> Benzoyl-CoA. Benzoylacetyl-CoA + CoA <=> Benzoyl-CoA + Acetyl-CoA (R05506, EC 2.3.1.16). Catalysed by acetyl-CoA acyltransferase: MOJ78_17245.
* 4-Chlorocatechol <=> 5-Chloro-2-hydroxymuconic semialdehyde. 4-Chlorocatechol + Oxygen <=> 5-Chloro-2-hydroxymuconic semialdehyde (R05406, EC 1.13.11.2). Catalysed by catechol 2,3-dioxygenase: MOJ78_18185.
* 1-Hydroxymethylnaphthalene <=> 1-Naphthaldehyde. 1-Hydroxymethylnaphthalene + NAD+ <=> 1-Naphthaldehyde + NADH + H+ (R06917, EC 1.1.1.1). Catalysed by S-(hydroxymethyl)glutathione dehydrogenase / alcohol dehydrogenase: MOJ78_17505.
* (2-Naphthyl)methanol <=> 2-Naphthaldehyde. (2-Naphthyl)methanol + NAD+ <=> 2-Naphthaldehyde + NADH + H+ (R06927, EC 1.1.1.1). Catalysed by S-(hydroxymethyl)glutathione dehydrogenase / alcohol dehydrogenase: MOJ78_17505.
* 2-Phenylacetamide <=> Phenylacetic acid. 2-Phenylacetamide + H2O <=> Phenylacetic acid + Ammonia (R02540, EC 3.5.1.4). Catalysed by amidase: MOJ78_18440, MOJ78_19930.
* Benzamide <=> Benzoate. Benzamide + H2O <=> Benzoate + Ammonia (R05590, EC 3.5.1.4). Catalysed by amidase: MOJ78_18440, MOJ78_19930.
* 3,24-Dioxocholest-4-en-26-oyl-CoA <=> 3-Oxochol-4-en-24-oyl-CoA. 3,24-Dioxocholest-4-en-26-oyl-CoA + CoA <=> 3-Oxochol-4-en-24-oyl-CoA + Propanoyl-CoA (R13467, EC 2.3.1.16). Catalysed by acetyl-CoA acyltransferase: MOJ78_17245.
* 3,22-Dioxochol-4-en-24-oyl-CoA <=> 3-Oxopregnene-20-carboxyl-CoA. 3,22-Dioxochol-4-en-24-oyl-CoA + CoA <=> 3-Oxopregnene-20-carboxyl-CoA + Acetyl-CoA (R13471, EC 2.3.1.16). Catalysed by acetyl-CoA acyltransferase: MOJ78_17245.
* 3-[(3aS,4S,5R,7aS)-5-Hydroxy-7a-methyl-1-oxooctahydro-1H-inden-4-yl]-3-oxopropanoyl-CoA <=> (3aS,4S,5R,7aS)-5-Hydroxy-7a-methyl-1-oxooctahydro-1H-indene-4-carboxyl-CoA + Acetyl-CoA. 3-[(3aS,4S,5R,7aS)-5-Hydroxy-7a-methyl-1-oxooctahydro-1H-inden-4-yl]-3-oxopropanoyl-CoA + CoA <=> (3aS,4S,5R,7aS)-5-Hydroxy-7a-methyl-1-oxooctahydro-1H-indene-4-carboxyl-CoA + Acetyl-CoA (R13479, EC 2.3.1.16). Catalysed by acetyl-CoA acyltransferase: MOJ78_17245.
* 9-Carboxy-6-methyl-3,7-dioxononanoyl-CoA <=> 7-Carboxy-4-methyl-5-oxoheptanoyl-CoA. 9-Carboxy-6-methyl-3,7-dioxononanoyl-CoA + CoA <=> 7-Carboxy-4-methyl-5-oxoheptanoyl-CoA + Acetyl-CoA (R13483, EC 2.3.1.16). Catalysed by acetyl-CoA acyltransferase: MOJ78_17245.

[Other genes on the map]
* prpB (MOJ78_06195): methylisocitrate lyase [K03417; EC 4.1.3.30]
* MOJ78_20440: cupin domain-containing protein [K26933; EC 4.2.99.25]

[Modules complete in this genome]
* Formaldehyde assimilation, ribulose monophosphate pathway (M00345)
* Pentose phosphate pathway, non-oxidative phase, fructose-6P => ribose-5P (M00007)
* Phosphate acetyltransferase-acetate kinase pathway, acetyl-CoA => acetate (M00579)
* Pentose phosphate pathway, archaea, fructose-6P => ribose-5P (M00580)
* Methylcitrate cycle (M00982)
